One subsystem of arg_ana (SBRG/MetPath), a genome-scale metabolic model of Escherichia coli str. K-12 substr. MG1655: 9 reactions and 8 genes.

reaction | equation | compartment | EC | gene rule | PMID
Aminoacetone:oxygen oxidoreductase(deaminating)(flavin-containing) | Aminoacetone + H2O + O2 → Hydrogen peroxide + Methylglyoxal + Ammonium | cytosol | 1.4.3.21, 1.4.3.4, 1.4.3.6 | - | -
Aldose reductase (methylglyoxal) | H+ + Methylglyoxal + NADPH → Acetol + NADP+ | cytosol | 1.1.1, 1.1.1.- | dkgA or dkgB or yeaE or gpr | -
Glyoxalase III | H2O + Methylglyoxal → H+ + D-Lactate | cytosol | 4.2.1.130 | - | -
D-Lactaldehyde:NAD+ 1-oxidoreductase | H+ + Methylglyoxal + NADH → D-Lactaldehyde + NAD+ | cytosol | 1.1.1.78, 1.1.1.79 | gldA | -
Lacaldehyde reductase (R-propane-1,2-diol forming) | H+ + D-Lactaldehyde + NADH ⇌ (R)-Propane-1,2-diol + NAD+ | cytosol | 1.1.1.77 | - | -
L-Lactaldehyde:NADP+ 1-oxidoreductase | H+ + Methylglyoxal + NADPH → L-Lactaldehyde + NADP+ | cytosol | 1.1.1.283, 1.2.1.49 | - | -
Lactoylglutathione lyase | Reduced glutathione + Methylglyoxal → (R)-S-Lactoylglutathione | cytosol | 4.4.1.5 | gloA | -
Hydroxyacylglutathione hydrolase | H2O + (R)-S-Lactoylglutathione → Reduced glutathione + H+ + D-Lactate | cytosol | 3.1.2.6 | gloB | -
Methylglyoxal synthase | Dihydroxyacetone phosphate → Methylglyoxal + Phosphate | cytosol | 4.2.3.3 | mgsA | -

Subsystem: Methylglyoxal Metabolism